One subsystem of Bordetella_pertussis_Tohama_I_SEED_model (yw595/SEED), a genome-scale metabolic model of Bordetella pertussis Tohama I: 4 reactions and 3 genes.

1. D-glycero-D-manno-hepose 1-phosphate adenyltransferase, EC 2.7.-.-
   ATP + D-Glycero-D-manno-heptose1-phosphate <-> PPi + ADP-D-glycero-D-manno-heptose  (cytosol)
   Genes: peg.834

2. ADP-D-glycero-D-manno-heptose 6-epimerase, EC 5.1.3.20
   ADP-D-glycero-D-manno-heptose <-> ADP-L-glycero-D-manno-heptose  (cytosol)
   Genes: peg.835

3. sedoheptulose 7-phosphate isomerase, EC 5.-.-.-
   Sedoheptulose7-phosphate <-> D-Glycero-D-manno-heptose7-phosphate  (cytosol)
   Genes: peg.338

4. D-glycero-D-manno-heptose 7-phosphate kinase, EC 2.7.-.-
   ATP + D-Glycero-D-manno-heptose7-phosphate <-> ADP + D-Glycero-D-manno-heptose1-7-bisphosphate  (cytosol)
   Genes: peg.834

Subsystem: LOS core oligosaccharide biosynthesis